# Cardiolipin Biosynthesis CL(i-13:0/15:0/21:0/23:0) (SMP0232748)

Organism: Homo sapiens
Category: Metabolite Pathway / Metabolic

## Description
Cardiolipin (CL) is an important component of the inner mitochondrial membrane where it constitutes about 20% of the total lipid composition. It is essential for the optimal function of numerous enzymes that are involved in mitochondrial energy metabolism (Wikipedia). Cardiolipin biosynthesis occurs mainly in the mitochondria, but there also exists an alternative synthesis route for CDP-diacylglycerol that takes place in the endoplasmic reticulum. This second route may supplement this pathway. All membrane-localized enzymes are coloured dark green in the image. First, dihydroxyacetone phosphate (or glycerone phosphate) from glycolysis is used by the cytosolic enzyme glycerol-3-phosphate dehydrogenase [NAD(+)] to synthesize sn-glycerol 3-phosphate. Second, the mitochondrial outer membrane enzyme glycerol-3-phosphate acyltransferase esterifies an acyl-group to the sn-1 position of sn-glycerol 3-phosphate to form 1-acyl-sn-glycerol 3-phosphate (lysophosphatidic acid or LPA). Third, the enzyme 1-acyl-sn-glycerol-3-phosphate acyltransferase converts LPA into phosphatidic acid (PA or 1,2-diacyl-sn-glycerol 3-phosphate) by esterifying an acyl-group to the sn-2 position of the glycerol backbone. PA is then transferred to the inner mitochondrial membrane to continue cardiolipin synthesis. Fourth, magnesium-dependent phosphatidate cytidylyltransferase catalyzes the conversion of PA into CDP-diacylglycerol. Fifth, CDP-diacylglycerol--glycerol-3-phosphate 3-phosphatidyltransferase synthesizes phosphatidylglycerophosphate (PGP). Sixth, phosphatidylglycerophosphatase and protein-tyrosine phosphatase dephosphorylates PGP to form phosphatidylglycerol (PG). Last, cardiolipin synthase catalyzes the synthesis of cardiolipin by transferring a phosphatidyl group from a second CDP-diacylglycerol to PG. It requires a divalent metal cation cofactor.

## Proteins
Glycerol-3-phosphate dehydrogenase [NAD(+)], cytoplasmic (GPD1, P21695); 1-Acyl-sn-glycerol-3-phosphate acyltransferase epsilon (AGPAT5, Q9NUQ2); Phosphatidate cytidylyltransferase 2 (CDS2, O95674); CDP-diacylglycerol--glycerol-3-phosphate 3-phosphatidyltransferase, mitochondrial (PGS1, Q32NB8); Phosphatidylglycerophosphatase and protein-tyrosine phosphatase 1 (PTPMT1, Q8WUK0); Cardiolipin synthase (CRLS1, Q9UJA2); Glycerol-3-phosphate acyltransferase

## Genes in the diagram
GPAM

## Metabolites
Coenzyme A; Cytidine monophosphate; Cytidine triphosphate; Dihydroxyacetone phosphate; Glycerol 3-phosphate; Hydrogen Ion; Isotridecanoyl-CoA; LysoPA(i-13:0/0:0); NAD; NADH; Pentadecanoyl-CoA; PG(16:0/16:0); Phosphate; Pyrophosphate; Water

## Reactions among these elements
1. Dihydroxyacetone phosphate + NADH => Glycerol 3-phosphate + NAD; enzyme: Glycerol-3-phosphate dehydrogenase [NAD(+)], cytoplasmic (GPD1)
2. Isotridecanoyl-CoA + Glycerol 3-phosphate => Coenzyme A + LysoPA(i-13:0/0:0); enzyme: Glycerol-3-phosphate acyltransferase (GPAM)

## References
PMID 16678169, PMID 21173190, PMID 22409430, PMID 16460752, PMID 24549054, PMID 7772607, PMID 14702039, PMID 17974005